Metabolic pathways - Nocardia sputorum (part 2 of 9)
KEGG pathway nspu01100
Organism: Nocardia sputorum (Prokaryotes > Bacteria > Actinomycetota > Nocardia)
Genes are placed on KEGG's reference pathway by orthology. The organism may not use every step.

## Meromycolic acid biosynthesis, initiation and elongation FAS II (KasA) (module M00885, complete in this genome)
14. Ultra-long-chain mono-unsaturated (3R)-3-hydroxyacyl-[acyl-carrier protein] <=> Ultra-long-chain mono-unsaturated trans-2-enoyl-[acyl-carrier protein]. Ultra-long-chain mono-unsaturated (3R)-3-hydroxyacyl-[acyl-carrier protein] <=> Ultra-long-chain mono-unsaturated trans-2-enoyl-[acyl-carrier protein] + H2O (R13268, EC 4.2.1.-). Catalysed by meromycolic acid (3R)-3-hydroxyacyl-[acyl-carrier protein] dehydratase HadAB: IFM12276_56810.
15. Ultra-long-chain mono-unsaturated trans-2-enoyl-[acyl-carrier protein] <=> Ultra-long-chain mono-unsaturated acyl-[acyl-carrier protein]. Ultra-long-chain mono-unsaturated acyl-[acyl-carrier protein] + NAD+ <=> Ultra-long-chain mono-unsaturated trans-2-enoyl-[acyl-carrier protein] + NADH + H+ (R13269, EC 1.3.1.118). Catalysed by meromycolic acid enoyl-[acyl-carrier protein] reductase: IFM12276_21290.

## Tetrahydrofolate biosynthesis, GTP => THF (module M00126, complete in this genome)
1. GTP <=> Formamidopyrimidine nucleoside triphosphate. GTP + H2O <=> Formamidopyrimidine nucleoside triphosphate (R00428, EC 3.5.4.16). Catalysed by GTP cyclohydrolase IA: folE_1 (IFM12276_00850), folE_2 (IFM12276_25440).
2. Formamidopyrimidine nucleoside triphosphate <=> 2,5-Diaminopyrimidine nucleoside triphosphate. Formamidopyrimidine nucleoside triphosphate + H2O <=> 2,5-Diaminopyrimidine nucleoside triphosphate + Formate (R05046, EC 3.5.4.16). Catalysed by GTP cyclohydrolase IA: folE_1, folE_2.
3. 2,5-Diaminopyrimidine nucleoside triphosphate <=> 2,5-Diamino-6-(5'-triphosphoryl-3',4'-trihydroxy-2'-oxopentyl)-amino-4-oxopyrimidine (R05048, EC 3.5.4.16). Catalysed by GTP cyclohydrolase IA: folE_1, folE_2.
4. 2,5-Diamino-6-(5'-triphosphoryl-3',4'-trihydroxy-2'-oxopentyl)-amino-4-oxopyrimidine <=> 7,8-Dihydroneopterin 3'-triphosphate. 7,8-Dihydroneopterin 3'-triphosphate + H2O <=> 2,5-Diamino-6-(5'-triphosphoryl-3',4'-trihydroxy-2'-oxopentyl)-amino-4-oxopyrimidine (R04639, EC 3.5.4.16). Catalysed by GTP cyclohydrolase IA: folE_1, folE_2.
5. 7,8-Dihydroneopterin 3'-triphosphate <=> Dihydroneopterin phosphate. Reaction R04638. No gene is listed for this step.
6. Dihydroneopterin phosphate <=> 7,8-Dihydroneopterin. Reaction R04621. No gene is listed for this step.
* Alternative to steps 5-6: 7,8-Dihydroneopterin 3'-triphosphate <=> 7,8-Dihydroneopterin. 7,8-Dihydroneopterin 3'-triphosphate + 3 H2O <=> 7,8-Dihydroneopterin + 3 Orthophosphate (R04620, EC 3.1.3.1). Catalysed by alkaline phosphatase D: IFM12276_33300, IFM12276_45010.
7. 7,8-Dihydroneopterin <=> 6-(Hydroxymethyl)-7,8-dihydropterin. 7,8-Dihydroneopterin <=> Glycolaldehyde + 6-(Hydroxymethyl)-7,8-dihydropterin (R03504, EC 4.1.2.25). Catalysed by 7,8-dihydroneopterin aldolase/epimerase/oxygenase: folB (IFM12276_00870).
8. 6-(Hydroxymethyl)-7,8-dihydropterin <=> 6-Hydroxymethyl-7,8-dihydropterin diphosphate. ATP + 6-(Hydroxymethyl)-7,8-dihydropterin <=> AMP + 6-Hydroxymethyl-7,8-dihydropterin diphosphate (R03503, EC 2.7.6.3). Catalysed by 2-amino-4-hydroxy-6-hydroxymethyldihydropteridine diphosphokinase: IFM12276_00880.
9. From the product of step 7: 6-(Hydroxymethyl)-7,8-dihydropterin <=> Dihydropteroate. 6-(Hydroxymethyl)-7,8-dihydropterin + 4-Aminobenzoate <=> Dihydropteroate + H2O (R03066, EC 2.5.1.15). Catalysed by dihydropteroate synthase: folP (IFM12276_00860), IFM12276_08130.
10. From the product of step 8: 6-Hydroxymethyl-7,8-dihydropterin diphosphate <=> Dihydropteroate. 6-Hydroxymethyl-7,8-dihydropterin diphosphate + 4-Aminobenzoate <=> Diphosphate + Dihydropteroate (R03067, EC 2.5.1.15). Catalysed by dihydropteroate synthase: folP, IFM12276_08130.
11. Dihydropteroate <=> Dihydrofolate. ATP + Dihydropteroate + L-Glutamate <=> ADP + Orthophosphate + Dihydrofolate (R02237, EC 6.3.2.12, 6.3.2.17). Catalysed by dihydrofolate synthase / folylpolyglutamate synthase: IFM12276_48660.
12. Dihydrofolate <=> Tetrahydrofolate. Tetrahydrofolate + NAD+ <=> Dihydrofolate + NADH + H+ (R00936, EC 1.5.1.3). Catalysed by dihydrofolate reductase: folA (IFM12276_05130). Alternatively: Tetrahydrofolate + NADP+ <=> Dihydrofolate + NADPH + H+ (R00939, EC 1.5.1.3). Catalysed by dihydrofolate reductase: folA.

## Pentose phosphate pathway (Pentose phosphate cycle) (module M00004, complete in this genome)
1. beta-D-Glucose 6-phosphate <=> D-Glucono-1,5-lactone 6-phosphate. beta-D-Glucose 6-phosphate + NADP+ <=> D-Glucono-1,5-lactone 6-phosphate + NADPH + H+ (R02736, EC 1.1.1.363, 1.1.1.49). Catalysed by glucose-6-phosphate 1-dehydrogenase: zwf (IFM12276_20690). Alternatively: beta-D-Glucose 6-phosphate + NAD+ <=> D-Glucono-1,5-lactone 6-phosphate + NADH + H+ (R10907, EC 1.1.1.363). Catalysed by glucose-6-phosphate 1-dehydrogenase: zwf.
2. D-Glucono-1,5-lactone 6-phosphate <=> 6-Phospho-D-gluconate. D-Glucono-1,5-lactone 6-phosphate + H2O <=> 6-Phospho-D-gluconate (R02035, EC 3.1.1.31). Catalysed by 6-phosphogluconolactonase: pgl (IFM12276_20670).
3. 6-Phospho-D-gluconate <=> D-Ribulose 5-phosphate. 6-Phospho-D-gluconate + NADP+ <=> D-Ribulose 5-phosphate + CO2 + NADPH + H+ (R01528, EC 1.1.1.44). Catalysed by 6-phosphogluconate dehydrogenase: IFM12276_28070, IFM12276_61060. Alternatively: 6-Phospho-D-gluconate + NAD+ <=> D-Ribulose 5-phosphate + CO2 + NADH + H+ (R10221, EC 1.1.1.343). Catalysed by 6-phosphogluconate dehydrogenase: IFM12276_28070, IFM12276_61060.
4. D-Ribulose 5-phosphate <=> D-Xylulose 5-phosphate. Reaction R01529 (rpe), as in step 13 of module M00165.
5. From the product of step 3: D-Ribulose 5-phosphate <=> D-Ribose 5-phosphate. Reaction R01056 (IFM12276_49520, IFM12276_59950), as in step 12 of module M00165.
6. D-Ribose 5-phosphate + D-Xylulose 5-phosphate <=> Sedoheptulose 7-phosphate + D-Glyceraldehyde 3-phosphate. Reaction R01641 (tktA), as in step 11 of module M00165.
7. Sedoheptulose 7-phosphate + D-Glyceraldehyde 3-phosphate <=> D-Erythrose 4-phosphate + D-Fructose 6-phosphate. Reaction R08575 (tal), as in step 9 of module M00165.
8. D-Erythrose 4-phosphate + D-Xylulose 5-phosphate <=> D-Fructose 6-phosphate + D-Glyceraldehyde 3-phosphate. Reaction R01067 (tktA), as in step 7 of module M00165.
9. D-Fructose 6-phosphate <=> alpha-D-Glucose 6-phosphate. alpha-D-Glucose 6-phosphate <=> D-Fructose 6-phosphate (R13199, EC 5.3.1.9). Catalysed by glucose-6-phosphate isomerase: pgi (IFM12276_05330).
10. alpha-D-Glucose 6-phosphate <=> beta-D-Glucose 6-phosphate (R02739, EC 5.3.1.9). Catalysed by glucose-6-phosphate isomerase: pgi.

## Valine/isoleucine biosynthesis, pyruvate => valine / 2-oxobutanoate => isoleucine (module M00019, complete in this genome)
1. Pyruvate <=> (S)-2-Acetolactate. (S)-2-Acetolactate + CO2 <=> 2 Pyruvate (R00226, EC 2.2.1.6). Catalysed by acetolactate synthase I/II/III large subunit: IFM12276_13880, ilvB1 (IFM12276_27270), IFM12276_61700; acetolactate synthase I/III small subunit: IFM12276_13890.
2. (S)-2-Acetolactate <=> 3-Hydroxy-3-methyl-2-oxobutanoic acid (R05071, EC 1.1.1.86). Catalysed by ketol-acid reductoisomerase: ilvC (IFM12276_13900).
3. 3-Hydroxy-3-methyl-2-oxobutanoic acid => (R)-2,3-Dihydroxy-3-methylbutanoate. (R)-2,3-Dihydroxy-3-methylbutanoate + NADP+ <=> 3-Hydroxy-3-methyl-2-oxobutanoic acid + NADPH + H+ (R04440, EC 1.1.1.86). Catalysed by ketol-acid reductoisomerase: ilvC.
* Alternative to steps 2-3: (S)-2-Acetolactate => (R)-2,3-Dihydroxy-3-methylbutanoate. (R)-2,3-Dihydroxy-3-methylbutanoate + NADP+ <=> (S)-2-Acetolactate + NADPH + H+ (R04439, EC 1.1.1.86). Catalysed by ketol-acid reductoisomerase: ilvC.
4. (R)-2,3-Dihydroxy-3-methylbutanoate <=> 3-Methyl-2-oxobutanoic acid. (R)-2,3-Dihydroxy-3-methylbutanoate <=> 3-Methyl-2-oxobutanoic acid + H2O (R04441, EC 4.2.1.9). Catalysed by dihydroxy-acid dehydratase: ilvD_1 (IFM12276_13860), ilvD_2 (IFM12276_50430).
5. 3-Methyl-2-oxobutanoic acid <=> L-Valine. L-Valine + 2-Oxoglutarate <=> 3-Methyl-2-oxobutanoic acid + L-Glutamate (R01214, EC 2.6.1.42). Catalysed by branched-chain amino acid aminotransferase: IFM12276_45240, IFM12276_67310.
6. New starting compound: 2-Oxobutanoate <=> (S)-2-Aceto-2-hydroxybutanoate. Pyruvate + 2-Oxobutanoate <=> (S)-2-Aceto-2-hydroxybutanoate + CO2 (R08648, EC 2.2.1.6). Catalysed by acetolactate synthase I/II/III large subunit: IFM12276_13880, ilvB1, IFM12276_61700; acetolactate synthase I/III small subunit: IFM12276_13890.
7. (S)-2-Aceto-2-hydroxybutanoate <=> (R)-3-Hydroxy-3-methyl-2-oxopentanoate (R05069, EC 1.1.1.86). Catalysed by ketol-acid reductoisomerase: ilvC.
8. (R)-3-Hydroxy-3-methyl-2-oxopentanoate => (R)-2,3-Dihydroxy-3-methylpentanoate. (R)-2,3-Dihydroxy-3-methylpentanoate + NADP+ <=> (R)-3-Hydroxy-3-methyl-2-oxopentanoate + NADPH + H+ (R05068, EC 1.1.1.86). Catalysed by ketol-acid reductoisomerase: ilvC.
9. (R)-2,3-Dihydroxy-3-methylpentanoate <=> (S)-3-Methyl-2-oxopentanoic acid. (R)-2,3-Dihydroxy-3-methylpentanoate <=> (S)-3-Methyl-2-oxopentanoic acid + H2O (R05070, EC 4.2.1.9). Catalysed by dihydroxy-acid dehydratase: ilvD_1, ilvD_2.
10. (S)-3-Methyl-2-oxopentanoic acid <=> L-Isoleucine. L-Isoleucine + 2-Oxoglutarate <=> (S)-3-Methyl-2-oxopentanoic acid + L-Glutamate (R02199, EC 2.6.1.42). Catalysed by branched-chain amino acid aminotransferase: IFM12276_45240, IFM12276_67310.

## De novo purine biosynthesis, PRPP + glutamine => IMP (module M00048, complete in this genome)
1. 5-Phospho-alpha-D-ribose 1-diphosphate + L-Glutamine <=> 5-Phosphoribosylamine. 5-Phosphoribosylamine + Diphosphate + L-Glutamate <=> L-Glutamine + 5-Phospho-alpha-D-ribose 1-diphosphate + H2O (R01072, EC 2.4.2.14). Catalysed by amidophosphoribosyltransferase: purF (IFM12276_02890).
2. 5-Phosphoribosylamine <=> 5'-Phosphoribosylglycinamide. ATP + 5-Phosphoribosylamine + Glycine <=> ADP + Orthophosphate + 5'-Phosphoribosylglycinamide (R04144, EC 6.3.4.13). Catalysed by phosphoribosylamine---glycine ligase: purD (IFM12276_02630).
3. 5'-Phosphoribosylglycinamide <=> 5'-Phosphoribosyl-N-formylglycinamide. 10-Formyltetrahydrofolate + 5'-Phosphoribosylglycinamide <=> Tetrahydrofolate + 5'-Phosphoribosyl-N-formylglycinamide (R04325, EC 2.1.2.2). Catalysed by phosphoribosylglycinamide formyltransferase 1: purN (IFM12276_05490).
4. 5'-Phosphoribosyl-N-formylglycinamide <=> 2-(Formamido)-N1-(5'-phosphoribosyl)acetamidine. ATP + 5'-Phosphoribosyl-N-formylglycinamide + L-Glutamine + H2O <=> ADP + Orthophosphate + 2-(Formamido)-N1-(5'-phosphoribosyl)acetamidine + L-Glutamate (R04463, EC 6.3.5.3). Catalysed by phosphoribosylformylglycinamidine synthase subunit PurS: purS (IFM12276_02770); phosphoribosylformylglycinamidine synthase subunit PurQ / glutaminase: purQ (IFM12276_02780); phosphoribosylformylglycinamidine synthase subunit PurL: purL (IFM12276_02840).
5. 2-(Formamido)-N1-(5'-phosphoribosyl)acetamidine <=> Aminoimidazole ribotide. ATP + 2-(Formamido)-N1-(5'-phosphoribosyl)acetamidine <=> ADP + Orthophosphate + Aminoimidazole ribotide (R04208, EC 6.3.3.1). Catalysed by phosphoribosylformylglycinamidine cyclo-ligase: purM (IFM12276_02940).
6. Aminoimidazole ribotide <=> 5-Carboxyamino-1-(5-phospho-D-ribosyl)imidazole. ATP + Aminoimidazole ribotide + HCO3- <=> ADP + Orthophosphate + 5-Carboxyamino-1-(5-phospho-D-ribosyl)imidazole (R07404, EC 6.3.4.18). Catalysed by 5-(carboxyamino)imidazole ribonucleotide synthase: purK (IFM12276_52660).
7. 5-Carboxyamino-1-(5-phospho-D-ribosyl)imidazole <=> 1-(5-Phospho-D-ribosyl)-5-amino-4-imidazolecarboxylate (R07405, EC 5.4.99.18). Catalysed by 5-(carboxyamino)imidazole ribonucleotide mutase: purE (IFM12276_52650).
8. 1-(5-Phospho-D-ribosyl)-5-amino-4-imidazolecarboxylate <=> 1-(5'-Phosphoribosyl)-5-amino-4-(N-succinocarboxamide)-imidazole. ATP + 1-(5-Phospho-D-ribosyl)-5-amino-4-imidazolecarboxylate + L-Aspartate <=> ADP + Orthophosphate + 1-(5'-Phosphoribosyl)-5-amino-4-(N-succinocarboxamide)-imidazole (R04591, EC 6.3.2.6). Catalysed by phosphoribosylaminoimidazole-succinocarboxamide synthase: purC (IFM12276_49600).
9. 1-(5'-Phosphoribosyl)-5-amino-4-(N-succinocarboxamide)-imidazole <=> 1-(5'-Phosphoribosyl)-5-amino-4-imidazolecarboxamide. 1-(5'-Phosphoribosyl)-5-amino-4-(N-succinocarboxamide)-imidazole <=> Fumarate + 1-(5'-Phosphoribosyl)-5-amino-4-imidazolecarboxamide (R04559, EC 4.3.2.2). Catalysed by adenylosuccinate lyase: purB (IFM12276_02670).
10. 1-(5'-Phosphoribosyl)-5-amino-4-imidazolecarboxamide <=> 1-(5'-Phosphoribosyl)-5-formamido-4-imidazolecarboxamide. 10-Formyltetrahydrofolate + 1-(5'-Phosphoribosyl)-5-amino-4-imidazolecarboxamide <=> Tetrahydrofolate + 1-(5'-Phosphoribosyl)-5-formamido-4-imidazolecarboxamide (R04560, EC 2.1.2.3). Catalysed by phosphoribosylaminoimidazolecarboxamide formyltransferase / IMP cyclohydrolase: purH (IFM12276_05500).
11. 1-(5'-Phosphoribosyl)-5-formamido-4-imidazolecarboxamide <=> IMP. IMP + H2O <=> 1-(5'-Phosphoribosyl)-5-formamido-4-imidazolecarboxamide (R01127, EC 3.5.4.10). Catalysed by phosphoribosylaminoimidazolecarboxamide formyltransferase / IMP cyclohydrolase: purH.

## Glycolysis (Embden-Meyerhof pathway), glucose => pyruvate (module M00001, complete in this genome)
1. alpha-D-Glucose <=> alpha-D-Glucose 6-phosphate. ATP + alpha-D-Glucose <=> ADP + alpha-D-Glucose 6-phosphate (R01786, EC 2.7.1.2). Catalysed by glucokinase: glk_1 (IFM12276_44980), IFM12276_49460, IFM12276_57690, glk_2 (IFM12276_58480). Alternatively: Polyphosphate + alpha-D-Glucose <=> Polyphosphate + alpha-D-Glucose 6-phosphate (R02189, EC 2.7.1.63). Catalysed by polyphosphate glucokinase: IFM12276_18070.
2. alpha-D-Glucose 6-phosphate <=> D-Fructose 6-phosphate. Reaction R13199 (pgi), as in step 9 of module M00004.
3. D-Fructose 6-phosphate <=> D-Fructose 1,6-bisphosphate. ATP + D-Fructose 6-phosphate <=> ADP + D-Fructose 1,6-bisphosphate (R00756, EC 2.7.1.11). Catalysed by ATP-dependent phosphofructokinase / diphosphate-dependent phosphofructokinase: pfkA (IFM12276_13750).
4. D-Fructose 1,6-bisphosphate <=> Glycerone phosphate + D-Glyceraldehyde 3-phosphate. Reaction R01068 (fbaA_1, fbaA_2), as in step 5 of module M00165.
5. Glycerone phosphate <=> D-Glyceraldehyde 3-phosphate. Reaction R01015 (tpiA), as in step 4 of module M00165.
6. D-Glyceraldehyde 3-phosphate <=> 3-Phospho-D-glyceroyl phosphate. Reaction R01061 (gapA, IFM12276_33740), as in step 3 of module M00165.
7. 3-Phospho-D-glyceroyl phosphate <=> 3-Phospho-D-glycerate. Reaction R01512 (pgk), as in step 2 of module M00165.
8. 3-Phospho-D-glycerate <=> 2-Phospho-D-glycerate. 2-Phospho-D-glycerate <=> 3-Phospho-D-glycerate (R01518, EC 5.4.2.11). Catalysed by 2,3-bisphosphoglycerate-dependent phosphoglycerate mutase: IFM12276_26420, gpm (IFM12276_57680).
9. 2-Phospho-D-glycerate <=> Phosphoenolpyruvate. 2-Phospho-D-glycerate <=> Phosphoenolpyruvate + H2O (R00658, EC 4.2.1.11). Catalysed by enolase 1/2/3: eno (IFM12276_06610).
10. Phosphoenolpyruvate <=> Pyruvate. ATP + Pyruvate <=> ADP + Phosphoenolpyruvate (R00200, EC 2.7.1.40). Catalysed by pyruvate kinase: IFM12276_43350.

## Histidine biosynthesis, PRPP => histidine (module M00026, complete in this genome)
1. 5-Phospho-alpha-D-ribose 1-diphosphate <=> 1-(5-Phospho-D-ribosyl)-ATP. 1-(5-Phospho-D-ribosyl)-ATP + Diphosphate <=> ATP + 5-Phospho-alpha-D-ribose 1-diphosphate (R01071, EC 2.4.2.17). Catalysed by ATP phosphoribosyltransferase: hisG (IFM12276_22510).
2. 1-(5-Phospho-D-ribosyl)-ATP <=> Phosphoribosyl-AMP. 1-(5-Phospho-D-ribosyl)-ATP + H2O <=> Phosphoribosyl-AMP + Diphosphate (R04035, EC 3.6.1.31). Catalysed by phosphoribosyl-ATP pyrophosphohydrolase: hisE (IFM12276_22500).
3. Phosphoribosyl-AMP <=> 5-(5-Phospho-D-ribosylaminoformimino)-1-(5-phosphoribosyl)-imidazole-4-carboxamide. Phosphoribosyl-AMP + H2O <=> 5-(5-Phospho-D-ribosylaminoformimino)-1-(5-phosphoribosyl)-imidazole-4-carboxamide (R04037, EC 3.5.4.19). Catalysed by phosphoribosyl-AMP cyclohydrolase: hisI (IFM12276_43490).
4. 5-(5-Phospho-D-ribosylaminoformimino)-1-(5-phosphoribosyl)-imidazole-4-carboxamide <=> N-(5'-Phospho-D-1'-ribulosylformimino)-5-amino-1-(5''-phospho-D-ribosyl)-4-imidazolecarboxamide (R04640, EC 5.3.1.16). Catalysed by phosphoribosyl isomerase A: priA (IFM12276_43530).
5. N-(5'-Phospho-D-1'-ribulosylformimino)-5-amino-1-(5''-phospho-D-ribosyl)-4-imidazolecarboxamide <=> D-erythro-1-(Imidazol-4-yl)glycerol 3-phosphate. N-(5'-Phospho-D-1'-ribulosylformimino)-5-amino-1-(5''-phospho-D-ribosyl)-4-imidazolecarboxamide + L-Glutamine <=> D-erythro-1-(Imidazol-4-yl)glycerol 3-phosphate + 1-(5'-Phosphoribosyl)-5-amino-4-imidazolecarboxamide + L-Glutamate (R04558, EC 4.3.2.10). Catalysed by imidazole glycerol-phosphate synthase subunit HisF: hisF (IFM12276_43510); imidazole glycerol-phosphate synthase subunit HisH: hisH (IFM12276_43570).
6. D-erythro-1-(Imidazol-4-yl)glycerol 3-phosphate <=> 3-(Imidazol-4-yl)-2-oxopropyl phosphate. D-erythro-1-(Imidazol-4-yl)glycerol 3-phosphate <=> 3-(Imidazol-4-yl)-2-oxopropyl phosphate + H2O (R03457, EC 4.2.1.19). Catalysed by imidazoleglycerol-phosphate dehydratase: hisB (IFM12276_43580).
7. 3-(Imidazol-4-yl)-2-oxopropyl phosphate <=> L-Histidinol phosphate. L-Histidinol phosphate + 2-Oxoglutarate <=> 3-(Imidazol-4-yl)-2-oxopropyl phosphate + L-Glutamate (R03243, EC 2.6.1.9). Catalysed by histidinol-phosphate aminotransferase: hisC (IFM12276_43590), IFM12276_46030, IFM12276_61730, pat (IFM12276_66210).
8. L-Histidinol phosphate <=> L-Histidinol. L-Histidinol phosphate + H2O <=> L-Histidinol + Orthophosphate (R03013, EC 3.1.3.15). Catalysed by histidinol-phosphatase: hisN (IFM12276_11590).
9. L-Histidinol <=> L-Histidinal. L-Histidinol + NAD+ <=> L-Histidinal + NADH + H+ (R03012, EC 1.1.1.23). Catalysed by histidinol dehydrogenase: hisD (IFM12276_43600).
10. L-Histidinal <=> L-Histidine. L-Histidinal + H2O + NAD+ <=> L-Histidine + NADH + H+ (R01163, EC 1.1.1.23). Catalysed by histidinol dehydrogenase: hisD.

## Lysine biosynthesis, succinyl-DAP pathway, aspartate => lysine (module M00016, complete in this genome)
1. L-Aspartate <=> 4-Phospho-L-aspartate. ATP + L-Aspartate <=> ADP + 4-Phospho-L-aspartate (R00480, EC 2.7.2.4). Catalysed by aspartate kinase: ask (IFM12276_67270).
2. 4-Phospho-L-aspartate <=> L-Aspartate 4-semialdehyde. L-Aspartate 4-semialdehyde + Orthophosphate + NADP+ <=> 4-Phospho-L-aspartate + NADPH + H+ (R02291, EC 1.2.1.11). Catalysed by aspartate-semialdehyde dehydrogenase: asd (IFM12276_67280).
3. L-Aspartate 4-semialdehyde <=> (2S,4S)-4-Hydroxy-2,3,4,5-tetrahydrodipicolinate. L-Aspartate 4-semialdehyde + Pyruvate <=> (2S,4S)-4-Hydroxy-2,3,4,5-tetrahydrodipicolinate + H2O (R10147, EC 4.3.3.7). Catalysed by 4-hydroxy-tetrahydrodipicolinate synthase: dapA_1 (IFM12276_16830), IFM12276_30360, dapA_2 (IFM12276_39450).
4. (2S,4S)-4-Hydroxy-2,3,4,5-tetrahydrodipicolinate <=> 2,3,4,5-Tetrahydrodipicolinate. 2,3,4,5-Tetrahydrodipicolinate + NAD+ + H2O <=> (2S,4S)-4-Hydroxy-2,3,4,5-tetrahydrodipicolinate + NADH + H+ (R04198, EC 1.17.1.8). Catalysed by 4-hydroxy-tetrahydrodipicolinate reductase: dapB (IFM12276_16750). Alternatively: 2,3,4,5-Tetrahydrodipicolinate + NADP+ + H2O <=> (2S,4S)-4-Hydroxy-2,3,4,5-tetrahydrodipicolinate + NADPH + H+ (R04199, EC 1.17.1.8). Catalysed by 4-hydroxy-tetrahydrodipicolinate reductase: dapB.
5. 2,3,4,5-Tetrahydrodipicolinate <=> N-Succinyl-2-L-amino-6-oxoheptanedioate. Succinyl-CoA + 2,3,4,5-Tetrahydrodipicolinate + H2O <=> CoA + N-Succinyl-2-L-amino-6-oxoheptanedioate (R04365, EC 2.3.1.117). Catalysed by 2,3,4,5-tetrahydropyridine-2,6-dicarboxylate N-succinyltransferase: dapD (IFM12276_08080).
6. N-Succinyl-2-L-amino-6-oxoheptanedioate <=> N-Succinyl-LL-2,6-diaminoheptanedioate. N-Succinyl-LL-2,6-diaminoheptanedioate + 2-Oxoglutarate <=> N-Succinyl-2-L-amino-6-oxoheptanedioate + L-Glutamate (R04475, EC 2.6.1.17). Catalysed by acetylornithine/N-succinyldiaminopimelate aminotransferase: argD (IFM12276_42490); N-succinyldiaminopimelate aminotransferase: IFM12276_03640.
7. N-Succinyl-LL-2,6-diaminoheptanedioate <=> LL-2,6-Diaminoheptanedioate. N-Succinyl-LL-2,6-diaminoheptanedioate + H2O <=> Succinate + LL-2,6-Diaminoheptanedioate (R02734, EC 3.5.1.18). Catalysed by succinyl-diaminopimelate desuccinylase: IFM12276_08090.
8. LL-2,6-Diaminoheptanedioate <=> meso-2,6-Diaminoheptanedioate (R02735, EC 5.1.1.7). Catalysed by diaminopimelate epimerase: dapF (IFM12276_17270).
9. meso-2,6-Diaminoheptanedioate <=> L-Lysine. meso-2,6-Diaminoheptanedioate <=> L-Lysine + CO2 (R00451, EC 4.1.1.20). Catalysed by diaminopimelate decarboxylase: IFM12276_06530, IFM12276_36330, lysA (IFM12276_51940).

## Cobalamin biosynthesis, cobyrinate a,c-diamide => cobalamin (module M00122, complete in this genome)
1. Cob(II)yrinate a,c diamide <=> Adenosyl cobyrinate a,c diamide. 2 ATP + 2 Cob(II)yrinate a,c diamide + [Reduced NADPH---hemoprotein reductase] <=> 2 Triphosphate + 2 Adenosyl cobyrinate a,c diamide + [Oxidized NADPH---hemoprotein reductase] (R12184, EC 2.5.1.17). Catalysed by cob(I)alamin adenosyltransferase: IFM12276_51730; cob(I)alamin adenosyltransferase: cobO (IFM12276_16020).
2. Adenosyl cobyrinate a,c diamide <=> Adenosyl cobyrinate hexaamide. Adenosyl cobyrinate a,c diamide + 4 L-Glutamine + 4 ATP + 4 H2O <=> Adenosyl cobyrinate hexaamide + 4 L-Glutamate + 4 Orthophosphate + 4 ADP (R05225, EC 6.3.5.10). Catalysed by adenosylcobyric acid synthase: cobQ (IFM12276_15930).
3. Adenosyl cobyrinate hexaamide <=> Adenosyl cobinamide. ATP + Adenosyl cobyrinate hexaamide + (R)-1-Aminopropan-2-ol <=> ADP + Orthophosphate + Adenosyl cobinamide (R07302, EC 6.3.1.10). Catalysed by adenosylcobinamide-phosphate synthase: cobD (IFM12276_46070).
4. Adenosyl cobinamide <=> Adenosyl cobinamide phosphate. Adenosyl cobinamide + ATP <=> Adenosyl cobinamide phosphate + ADP (R05221, EC 2.7.1.156). Catalysed by adenosylcobinamide kinase / adenosylcobinamide-phosphate guanylyltransferase: IFM12276_45200. Alternatively: Adenosyl cobinamide + GTP <=> Adenosyl cobinamide phosphate + GDP (R06558, EC 2.7.1.156). Catalysed by adenosylcobinamide kinase / adenosylcobinamide-phosphate guanylyltransferase: IFM12276_45200.
* Alternative to steps 3-4: Adenosyl cobyrinate hexaamide <=> Adenosyl cobinamide phosphate. Adenosyl cobyrinate hexaamide + D-1-Aminopropan-2-ol O-phosphate + ATP <=> Adenosyl cobinamide phosphate + ADP + Orthophosphate (R06529, EC 6.3.1.10). Catalysed by adenosylcobinamide-phosphate synthase: cobD.
5. Adenosyl cobinamide phosphate <=> Adenosine-GDP-cobinamide. Adenosyl cobinamide phosphate + GTP <=> Adenosine-GDP-cobinamide + Diphosphate (R05222, EC 2.7.7.62). Catalysed by adenosylcobinamide kinase / adenosylcobinamide-phosphate guanylyltransferase: IFM12276_45200.
6. New starting compound: Dimethylbenzimidazole <=> N1-(5-Phospho-alpha-D-ribosyl)-5,6-dimethylbenzimidazole. Nicotinate D-ribonucleotide + Dimethylbenzimidazole <=> Nicotinate + N1-(5-Phospho-alpha-D-ribosyl)-5,6-dimethylbenzimidazole + H+ (R04148, EC 2.4.2.21). Catalysed by nicotinate-nucleotide--dimethylbenzimidazole phosphoribosyltransferase: cobT (IFM12276_45210).
7. N1-(5-Phospho-alpha-D-ribosyl)-5,6-dimethylbenzimidazole <=> alpha-Ribazole. N1-(5-Phospho-alpha-D-ribosyl)-5,6-dimethylbenzimidazole + H2O <=> alpha-Ribazole + Orthophosphate (R04594, EC 3.1.3.73). Catalysed by ribonuclease H / adenosylcobalamin/alpha-ribazole phosphatase: IFM12276_45990.
8. Adenosine-GDP-cobinamide + alpha-Ribazole <=> Cobamide coenzyme. Cobamide coenzyme + GMP <=> Adenosine-GDP-cobinamide + alpha-Ribazole (R05223, EC 2.7.8.26). Catalysed by adenosylcobinamide-GDP ribazoletransferase: IFM12276_45220.

## Gluconeogenesis, oxaloacetate => fructose-6P (module M00003, complete in this genome)
1. Oxaloacetate <=> Phosphoenolpyruvate. GTP + Oxaloacetate <=> GDP + Phosphoenolpyruvate + CO2 (R00431, EC 4.1.1.32). Catalysed by phosphoenolpyruvate carboxykinase (GTP): pckG (IFM12276_61330). Alternatively: ITP + Oxaloacetate <=> IDP + Phosphoenolpyruvate + CO2 (R00726, EC 4.1.1.32). Catalysed by phosphoenolpyruvate carboxykinase (GTP): pckG.
2. Phosphoenolpyruvate <=> 2-Phospho-D-glycerate. Reaction R00658 (eno), as in step 9 of module M00001.
3. 2-Phospho-D-glycerate <=> 3-Phospho-D-glycerate. Reaction R01518 (IFM12276_26420, gpm), as in step 8 of module M00001.
4. 3-Phospho-D-glycerate <=> 3-Phospho-D-glyceroyl phosphate. Reaction R01512 (pgk), as in step 2 of module M00165.
5. 3-Phospho-D-glyceroyl phosphate <=> D-Glyceraldehyde 3-phosphate. Reaction R01061 (gapA, IFM12276_33740), as in step 3 of module M00165.
6. D-Glyceraldehyde 3-phosphate <=> Glycerone phosphate. Reaction R01015 (tpiA), as in step 4 of module M00165.
7. Glycerone phosphate + D-Glyceraldehyde 3-phosphate <=> D-Fructose 1,6-bisphosphate. Reaction R01068 (fbaA_1, fbaA_2), as in step 5 of module M00165.
8. D-Fructose 1,6-bisphosphate <=> D-Fructose 6-phosphate. Reaction R00762 (fbp, glpX), as in step 6 of module M00165.

## C5 isoprenoid biosynthesis, non-mevalonate pathway (module M00096, complete in this genome)
1. D-Glyceraldehyde 3-phosphate + Pyruvate <=> 1-Deoxy-D-xylulose 5-phosphate. Pyruvate + D-Glyceraldehyde 3-phosphate <=> 1-Deoxy-D-xylulose 5-phosphate + CO2 (R05636, EC 2.2.1.7). Catalysed by 1-deoxy-D-xylulose-5-phosphate synthase: dxs (IFM12276_18260).
2. 1-Deoxy-D-xylulose 5-phosphate <=> 2-C-Methyl-D-erythritol 4-phosphate. 2-C-Methyl-D-erythritol 4-phosphate + NADP+ <=> 1-Deoxy-D-xylulose 5-phosphate + NADPH + H+ (R05688, EC 1.1.1.267). Catalysed by 1-deoxy-D-xylulose-5-phosphate reductoisomerase: dxr (IFM12276_15460).
3. 2-C-Methyl-D-erythritol 4-phosphate <=> 4-(Cytidine 5'-diphospho)-2-C-methyl-D-erythritol. 2-C-Methyl-D-erythritol 4-phosphate + CTP <=> 4-(Cytidine 5'-diphospho)-2-C-methyl-D-erythritol + Diphosphate (R05633, EC 2.7.7.60). Catalysed by 2-C-methyl-D-erythritol 4-phosphate cytidylyltransferase: ispD (IFM12276_01240).
4. 4-(Cytidine 5'-diphospho)-2-C-methyl-D-erythritol <=> 2-Phospho-4-(cytidine 5'-diphospho)-2-C-methyl-D-erythritol. 4-(Cytidine 5'-diphospho)-2-C-methyl-D-erythritol + ATP <=> 2-Phospho-4-(cytidine 5'-diphospho)-2-C-methyl-D-erythritol + ADP (R05634, EC 2.7.1.148). Catalysed by 4-diphosphocytidyl-2-C-methyl-D-erythritol kinase: ispE (IFM12276_06170).
5. 2-Phospho-4-(cytidine 5'-diphospho)-2-C-methyl-D-erythritol <=> 2-C-Methyl-D-erythritol 2,4-cyclodiphosphate. 2-Phospho-4-(cytidine 5'-diphospho)-2-C-methyl-D-erythritol <=> 2-C-Methyl-D-erythritol 2,4-cyclodiphosphate + CMP (R05637, EC 4.6.1.12). Catalysed by 2-C-methyl-D-erythritol 2,4-cyclodiphosphate synthase: ispF (IFM12276_01250).
6. 2-C-Methyl-D-erythritol 2,4-cyclodiphosphate <=> 1-Hydroxy-2-methyl-2-butenyl 4-diphosphate. 2-C-Methyl-D-erythritol 2,4-cyclodiphosphate + 2 Reduced ferredoxin <=> 1-Hydroxy-2-methyl-2-butenyl 4-diphosphate + H2O + 2 Oxidized ferredoxin (R08689, EC 1.17.7.1). Catalysed by (E)-4-hydroxy-3-methylbut-2-enyl-diphosphate synthase: ispG (IFM12276_15480). Alternatively: 1-Hydroxy-2-methyl-2-butenyl 4-diphosphate + H2O + Oxidized flavodoxin <=> 2-C-Methyl-D-erythritol 2,4-cyclodiphosphate + Reduced flavodoxin (R10859, EC 1.17.7.3). Catalysed by (E)-4-hydroxy-3-methylbut-2-enyl-diphosphate synthase: ispG.
7. 1-Hydroxy-2-methyl-2-butenyl 4-diphosphate <=> Isopentenyl diphosphate. 1-Hydroxy-2-methyl-2-butenyl 4-diphosphate + 2 Reduced ferredoxin + 2 H+ <=> Isopentenyl diphosphate + 2 Oxidized ferredoxin + H2O (R05884, EC 1.17.7.4). Catalysed by 4-hydroxy-3-methylbut-2-en-1-yl diphosphate reductase: ispH (IFM12276_07290).
8. Isopentenyl diphosphate <=> Dimethylallyl diphosphate (R01123, EC 5.3.3.2). Catalysed by isopentenyl-diphosphate Delta-isomerase: idi (IFM12276_42360).

## Type II polyketide backbone biosynthesis, acyl-CoA + malonyl-CoA => polyketide (module M00778, complete in this genome)
1. Malonyl-CoA <=> 3,5,7,9,11,13,15-Heptaoxo-hexadecanoyl-[acp]. 8 Malonyl-CoA + Acyl-carrier protein <=> 3,5,7,9,11,13,15-Heptaoxo-hexadecanoyl-[acp] + 8 CO2 + 8 CoA (R09258, EC 2.3.1.-). Catalysed by minimal PKS ketosynthase (KS/KS alpha): IFM12276_11100; minimal PKS chain-length factor (CLF/KS beta): IFM12276_11090; minimal PKS acyl carrier protein: IFM12276_11080.
2. 3,5,7,9,11,13,15-Heptaoxo-hexadecanoyl-[acp] <=> 7,9,12-Octaketide intermediate 1 (R09259). Catalysed by minimal PKS ketosynthase (KS/KS alpha): IFM12276_11100; minimal PKS chain-length factor (CLF/KS beta): IFM12276_11090; minimal PKS acyl carrier protein: IFM12276_11080.
3. 7,9,12-Octaketide intermediate 1 <=> 7,9,12-Octaketide intermediate 2. 7,9,12-Octaketide intermediate 1 + NADPH + H+ <=> 7,9,12-Octaketide intermediate 2 + NADP+ (R09262, EC 1.1.1.-). Catalysed by ketoreductase: actIII (IFM12276_10990).
4. 7,9,12-Octaketide intermediate 2 <=> 7,9,12-Octaketide intermediate 3. 7,9,12-Octaketide intermediate 2 <=> 7,9,12-Octaketide intermediate 3 + 2 H2O (R09265, EC 4.2.1.-). Catalysed by aromatase: IFM12276_11070.
5. 7,9,12-Octaketide intermediate 3 <=> Octaketide bicyclic intermediate. 7,9,12-Octaketide intermediate 3 <=> Octaketide bicyclic intermediate + H2O (R09305, EC 4.-.-.-). Catalysed by cyclase: IFM12276_11060.
6. From the substrate of step 1: Malonamoyl-[acyl-carrier protein] + Malonyl-CoA <=> 18-Carbamoyl-3,5,7,9,11,13,15,17-octaoxooctadecanoyl-[acp]. Malonamoyl-[acyl-carrier protein] + 8 Malonyl-CoA <=> 18-Carbamoyl-3,5,7,9,11,13,15,17-octaoxooctadecanoyl-[acp] + 8 CO2 + 8 CoA (R11516, EC 2.3.1.260). Catalysed by minimal PKS ketosynthase (KS/KS alpha): IFM12276_11100; minimal PKS chain-length factor (CLF/KS beta): IFM12276_11090; minimal PKS acyl carrier protein: IFM12276_11080.
7. 18-Carbamoyl-3,5,7,9,11,13,15,17-octaoxooctadecanoyl-[acp] <=> C-9 Reduced nonaketamide. 18-Carbamoyl-3,5,7,9,11,13,15,17-octaoxooctadecanoyl-[acp] + NADPH + H+ <=> C-9 Reduced nonaketamide + NADP+ (R06642, EC 1.1.1.-). Catalysed by ketoreductase: actIII.
8. C-9 Reduced nonaketamide <=> Nonaketamide monocyclic intermediate. Reaction R09187. No gene is listed for this step.
9. Nonaketamide monocyclic intermediate <=> Nonaketamide tricyclic intermediate. Reaction R09188. No gene is listed for this step.
10. From the substrate of step 6: Malonyl-CoA <=> 3,5,7,9,11,13,15,17,19-Nonaoxo-eicosanoyl-[acp]. 10 Malonyl-CoA + Acyl-carrier protein <=> 3,5,7,9,11,13,15,17,19-Nonaoxo-eicosanoyl-[acp] + 10 CO2 + 10 CoA (R06643, EC 2.3.1.235, 2.3.1.-). Catalysed by minimal PKS ketosynthase (KS/KS alpha): IFM12276_11100; minimal PKS chain-length factor (CLF/KS beta): IFM12276_11090; minimal PKS acyl carrier protein: IFM12276_11080.
11. 3,5,7,9,11,13,15,17,19-Nonaoxo-eicosanoyl-[acp] <=> 7,9,12-Decaketide intermediate 1. Reaction R09260. No gene is listed for this step.
12. 7,9,12-Decaketide intermediate 1 <=> 7,9,12-Decaketide intermediate 2. 7,9,12-Decaketide intermediate 1 + NADPH + H+ <=> 7,9,12-Decaketide intermediate 2 + NADP+ (R09263, EC 1.1.1.-). Catalysed by ketoreductase: actIII.
13. 7,9,12-Decaketide intermediate 2 <=> 7,9,12-Decaketide intermediate 3. Reaction R09266. No gene is listed for this step.
14. 7,9,12-Decaketide intermediate 3 <=> Deoxynogalonate. Reaction R09325. No gene is listed for this step.
15. From the product of step 10: 3,5,7,9,11,13,15,17,19-Nonaoxo-eicosanoyl-[acp] <=> 7,12-Decaketide intermediate 1. Reaction R09268. No gene is listed for this step.
16. 7,12-Decaketide intermediate 1 <=> Decaketide tricyclic intermediate. Reaction R09350. No gene is listed for this step.
17. From the product of step 10: 3,5,7,9,11,13,15,17,19-Nonaoxo-eicosanoyl-[acp] <=> 9,14-Decaketide intermediate 1. Reaction R09269. No gene is listed for this step.

## Heme biosynthesis, bacteria, glutamyl-tRNA => coproporphyrin III => heme (module M00926, complete in this genome)
1. L-Glutamyl-tRNA(Glu) <=> (S)-4-Amino-5-oxopentanoate. L-Glutamyl-tRNA(Glu) + NADPH + H+ <=> (S)-4-Amino-5-oxopentanoate + tRNA(Glu) + NADP+ (R04109, EC 1.2.1.70). Catalysed by glutamyl-tRNA reductase: hemA (IFM12276_57460).
2. (S)-4-Amino-5-oxopentanoate <=> 5-Aminolevulinate. 5-Aminolevulinate <=> (S)-4-Amino-5-oxopentanoate (R02272, EC 5.4.3.8). Catalysed by glutamate-1-semialdehyde 2,1-aminomutase: hemL (IFM12276_57300), IFM12276_65210.
3. 5-Aminolevulinate <=> Porphobilinogen. 2 5-Aminolevulinate <=> Porphobilinogen + 2 H2O (R00036, EC 4.2.1.24). Catalysed by porphobilinogen synthase: hemB (IFM12276_57380).
